Galactose metabolism in Lactobacillus jensenii
Subsystem of Lactobacillus_jensenii_269-3_RAST_fbamodel_SEED_model (opencobra/COBRA.papers), a genome-scale metabolic model of Lactobacillus jensenii. It holds 8 reactions and 13 genes.
The model file names no subsystems; reactions are grouped by the subsystem or pathway that their identifiers have in BiGG, VMH, KEGG or MetaCyc, so a group may be only a fragment of its pathway.

1. ATP:D-tagatose-6-phosphate 1-phosphotransferase (rxn02314_c0), EC 2.7.1.11, 2.7.1.144, 2.7.1.56
   ATP + D-Tagatose 6-phosphate ⇌ ADP + H+ + D-Tagatose 1,6-biphosphate  (cytosol_0)
   Genes: Lactobacillus_jensenii_269-3.RAST.CDS.1581 or Lactobacillus_jensenii_269-3.RAST.CDS.657

2. UDPglucose 4-epimerase (rxn00214_c0), EC 5.1.3.2
   UDP-glucose ⇌ UDP-galactose  (cytosol_0)
   Genes: Lactobacillus_jensenii_269-3.RAST.CDS.504 or Lactobacillus_jensenii_269-3.RAST.CDS.1263

3. UDP-D-galactopyranose furanomutase (rxn00358_c0), EC 5.4.99.9
   UDP-galactose ⇌ UDP-D-galacto-1,4-furanose  (cytosol_0)
   Genes: Lactobacillus_jensenii_269-3.RAST.CDS.228

4. sucrose glucohydrolase (rxn00575_c0), EC 3.2.1.10, 3.2.1.20, 3.2.1.48
   H2O + Sucrose → D-Glucose + D-Fructose  (cytosol_0)
   Genes: Lactobacillus_jensenii_269-3.RAST.CDS.485

5. Raffinose fructohydrolase (rxn01737_c0), EC 3.2.1.26
   H2O + Melitose → D-Fructose + Melibiose  (cytosol_0)
   Genes: Lactobacillus_jensenii_269-3.RAST.CDS.1102 or Lactobacillus_jensenii_269-3.RAST.CDS.113

6. Lactose 6-phosphate 6-phosphogalactohydrolase (rxn02332_c0), EC 3.2.1.85
   H2O + Lactose-6-phosphate → beta-D-Glucose + 6-Phospho-D-galactose  (cytosol_0)
   Genes: Lactobacillus_jensenii_269-3.RAST.CDS.1485

7. ATP:D-galactose 1-phosphotransferase (rxn00808_c0), EC 2.7.1.6
   ATP + Galactose → ADP + H+ + D-Galactose 1-phosphate  (cytosol_0)
   Genes: Lactobacillus_jensenii_269-3.RAST.CDS.1264

8. UTP alpha D galactose 1 phosphate uridylyltransferase (rxn00355_c0), EC 2.7.7.10
   UTP + D-Galactose 1-phosphate → PPi + UDP-galactose  (cytosol_0)
   Genes: Lactobacillus_jensenii_269-3.RAST.CDS.1300 or Lactobacillus_jensenii_269-3.RAST.CDS.1415 or Lactobacillus_jensenii_269-3.RAST.CDS.1262